arsenate detoxification I in an organism or community that the file does not name
Subsystem of Cecum.out.p_ctg.gfa.seq.fa.len.linear.fa.bin.684 (ParkinsonLab/ChickenGIT_modeling), a genome-scale metabolic model of an organism or community that the file does not name. It holds 3 reactions and 7 genes.

reaction | equation | compartment | EC | gene rule | PMID
rxn00062_c0: ATP phosphohydrolase (protein-secreting) | H2O + ATP => Phosphate + H+ + ADP | cytosol | 7.1.2.2, 3.6.3.14 | (sequence_9_94061_95551 and sequence_9_96500_97888) or sequence_4_1_1344 or sequence_7_60015_61481 or sequence_7_87649_88644 or sequence_9_14681_13632 | -
rxn05145_c0: phosphate-transporting ATPase | H2O [cytosol] + ATP [cytosol] + Phosphate [extracellular space] => 2 Phosphate [cytosol] + H+ [cytosol] + ADP [cytosol] | several | 3.6.3.27, 3.A.1.7.-, 7.3.2.1 | sequence_7_87649_88644 or sequence_9_14681_13632 | -
rxn05195_c0: ATP phosphohydrolase (ferric-ion-transporting) | H2O [cytosol] + ATP [cytosol] + fe3 [extracellular space] => Phosphate [cytosol] + H+ [cytosol] + ADP [cytosol] + fe3 [cytosol] | several | 3.6.3.30, 7.2.2.e | sequence_4_61166_62917 or sequence_7_87649_88644 | -

Genes: sequence_9_94061_95551, sequence_9_96500_97888, sequence_4_1_1344, sequence_7_60015_61481, sequence_7_87649_88644, sequence_9_14681_13632, sequence_4_61166_62917